A KEGG organism pathway
Organism: Vulcanisaeta souniana (Prokaryotes > Archaea > Thermoproteota > Vulcanisaeta)
Projected from a reference pathway through KEGG orthologs, so not all of it need apply to this organism.
Only part of this genome's gene assignments is listed here.

## Reaction sequence 1
1) Pyruvate => (S)-2-Acetolactate. (S)-2-Acetolactate + CO2 <=> 2 Pyruvate (R00226, EC 2.2.1.6). Catalysed by acetolactate synthase I/II/III large subunit: Vsou_15570, Vsou_16190; acetolactate synthase II small subunit: Vsou_16180.
2) (S)-2-Acetolactate <=> 3-Hydroxy-3-methyl-2-oxobutanoic acid (R05071, EC 1.1.1.86). Catalysed by ketol-acid reductoisomerase: Vsou_16170.
3) 3-Hydroxy-3-methyl-2-oxobutanoic acid => (R)-2,3-Dihydroxy-3-methylbutanoate. (R)-2,3-Dihydroxy-3-methylbutanoate + NADP+ <=> 3-Hydroxy-3-methyl-2-oxobutanoic acid + NADPH + H+ (R04440, EC 1.1.1.86). Catalysed by ketol-acid reductoisomerase: Vsou_16170.
Alternative to steps 2-3: (S)-2-Acetolactate => (R)-2,3-Dihydroxy-3-methylbutanoate. (R)-2,3-Dihydroxy-3-methylbutanoate + NADP+ <=> (S)-2-Acetolactate + NADPH + H+ (R04439, EC 1.1.1.86). Catalysed by ketol-acid reductoisomerase: Vsou_16170.
4) (R)-2,3-Dihydroxy-3-methylbutanoate => 3-Methyl-2-oxobutanoic acid. (R)-2,3-Dihydroxy-3-methylbutanoate <=> 3-Methyl-2-oxobutanoic acid + H2O (R04441, EC 4.2.1.9). Catalysed by dihydroxy-acid dehydratase: Vsou_16750.
5) 3-Methyl-2-oxobutanoic acid <=> L-Valine. L-Valine + 2-Oxoglutarate <=> 3-Methyl-2-oxobutanoic acid + L-Glutamate (R01214, EC 2.6.1.42). Catalysed by branched-chain amino acid aminotransferase: ilvE (Vsou_21400).
6) New starting compound: 2-Oxobutanoate => (S)-2-Aceto-2-hydroxybutanoate. Pyruvate + 2-Oxobutanoate <=> (S)-2-Aceto-2-hydroxybutanoate + CO2 (R08648, EC 2.2.1.6). Catalysed by acetolactate synthase I/II/III large subunit: Vsou_15570, Vsou_16190; acetolactate synthase II small subunit: Vsou_16180.
7) (S)-2-Aceto-2-hydroxybutanoate <=> (R)-3-Hydroxy-3-methyl-2-oxopentanoate (R05069, EC 1.1.1.86). Catalysed by ketol-acid reductoisomerase: Vsou_16170.
8) (R)-3-Hydroxy-3-methyl-2-oxopentanoate => (R)-2,3-Dihydroxy-3-methylpentanoate. (R)-2,3-Dihydroxy-3-methylpentanoate + NADP+ <=> (R)-3-Hydroxy-3-methyl-2-oxopentanoate + NADPH + H+ (R05068, EC 1.1.1.86). Catalysed by ketol-acid reductoisomerase: Vsou_16170.
9) (R)-2,3-Dihydroxy-3-methylpentanoate => (S)-3-Methyl-2-oxopentanoic acid. (R)-2,3-Dihydroxy-3-methylpentanoate <=> (S)-3-Methyl-2-oxopentanoic acid + H2O (R05070, EC 4.2.1.9). Catalysed by dihydroxy-acid dehydratase: Vsou_16750.
10) (S)-3-Methyl-2-oxopentanoic acid <=> L-Isoleucine. L-Isoleucine + 2-Oxoglutarate <=> (S)-3-Methyl-2-oxopentanoic acid + L-Glutamate (R02199, EC 2.6.1.42). Catalysed by branched-chain amino acid aminotransferase: ilvE.

## Reaction sequence 2
1) Glycerone phosphate <=> D-Glyceraldehyde 3-phosphate. D-Glyceraldehyde 3-phosphate <=> Glycerone phosphate (R01015, EC 5.3.1.1). Catalysed by triosephosphate isomerase (TIM): Vsou_18970.
2) D-Glyceraldehyde 3-phosphate <=> 3-Phospho-D-glyceroyl phosphate. D-Glyceraldehyde 3-phosphate + Orthophosphate + NAD+ <=> 3-Phospho-D-glyceroyl phosphate + NADH + H+ (R01061, EC 1.2.1.59). Catalysed by glyceraldehyde-3-phosphate dehydrogenase (NAD(P)+) (phosphorylating): Vsou_03420. Alternatively: D-Glyceraldehyde 3-phosphate + Orthophosphate + NADP+ <=> 3-Phospho-D-glyceroyl phosphate + NADPH + H+ (R01063, EC 1.2.1.59). Catalysed by glyceraldehyde-3-phosphate dehydrogenase (NAD(P)+) (phosphorylating): Vsou_03420.
3) 3-Phospho-D-glyceroyl phosphate <=> 3-Phospho-D-glycerate. ATP + 3-Phospho-D-glycerate <=> ADP + 3-Phospho-D-glyceroyl phosphate (R01512, EC 2.7.2.3). Catalysed by phosphoglycerate kinase: Vsou_03410.
Alternative to steps 2-3: D-Glyceraldehyde 3-phosphate => 3-Phospho-D-glycerate. D-Glyceraldehyde 3-phosphate + H2O + 2 Oxidized ferredoxin <=> 3-Phospho-D-glycerate + 2 H+ + 2 Reduced ferredoxin (R07159, EC 1.2.7.6). Catalysed by glyceraldehyde-3-phosphate dehydrogenase (ferredoxin): Vsou_23470.
4) 3-Phospho-D-glycerate <=> 2-Phospho-D-glycerate. 2-Phospho-D-glycerate <=> 3-Phospho-D-glycerate (R01518, EC 5.4.2.12). Catalysed by 2,3-bisphosphoglycerate-independent phosphoglycerate mutase: Vsou_08480.
5) 2-Phospho-D-glycerate <=> Phosphoenolpyruvate. 2-Phospho-D-glycerate <=> Phosphoenolpyruvate + H2O (R00658, EC 4.2.1.11). Catalysed by enolase 1/2/3: Vsou_13790.
6) Phosphoenolpyruvate => Pyruvate. ATP + Pyruvate <=> ADP + Phosphoenolpyruvate (R00200, EC 2.7.1.40). Catalysed by pyruvate kinase: Vsou_13960.

## Reaction sequence 3
1) L-2-Aminoadipate => LysW-gamma-L-alpha-aminoadipate. L-2-Aminoadipate + alpha-Aminoadipate carrier protein LysW + ATP <=> LysW-gamma-L-alpha-aminoadipate + ADP + Orthophosphate (R09775, EC 6.3.2.43). Catalysed by [lysine-biosynthesis-protein LysW]---L-2-aminoadipate ligase: Vsou_14220.
2) LysW-gamma-L-alpha-aminoadipate => LysW-gamma-L-alpha-aminoadipyl 6-phosphate. LysW-gamma-L-alpha-aminoadipate + ATP <=> LysW-gamma-L-alpha-aminoadipyl 6-phosphate + ADP (R09776, EC 2.7.2.17). Catalysed by [amino group carrier protein]-L-2-aminoadipate/L-glutamate 6-kinase: Vsou_14200.
3) LysW-gamma-L-alpha-aminoadipyl 6-phosphate => LysW-gamma-L-alpha-aminoadipate 6-semialdehyde. LysW-gamma-L-alpha-aminoadipyl 6-phosphate + NADPH + H+ <=> LysW-gamma-L-alpha-aminoadipate 6-semialdehyde + NADP+ + Orthophosphate (R09777, EC 1.2.1.103). Catalysed by [amino group carrier protein]-6-phospho-L-2-aminoadipate/5-phospho-L-glutamate reductase: Vsou_14280.
4) LysW-gamma-L-alpha-aminoadipate 6-semialdehyde => LysW-gamma-L-lysine. LysW-gamma-L-alpha-aminoadipate 6-semialdehyde + L-Glutamate <=> LysW-gamma-L-lysine + 2-Oxoglutarate (R09778, EC 2.6.1.118). Catalysed by [amino-group carrier protein]-gamma-(L-lysyl/L-ornithyl)-L-glutamate aminotransferase: Vsou_14250.
5) LysW-gamma-L-lysine => L-Lysine. LysW-gamma-L-lysine + H2O <=> L-Lysine + alpha-Aminoadipate carrier protein LysW (R09779, EC 3.5.1.130). Catalysed by [amino group carrier protein]-lysine/ornithine hydrolase: Vsou_14230.

## Reaction sequence 4
1) Oxaloacetate + Acetyl-CoA => Citrate. Citrate + CoA <=> Acetyl-CoA + H2O + Oxaloacetate (R00351, EC 2.3.3.1, 2.3.3.3, 2.3.3.5). Catalysed by citrate synthase: Vsou_02480; citrate (Re)-synthase: Vsou_14240.
2) Citrate => Isocitrate. Citrate <=> cis-Aconitate + H2O (R01325, EC 4.2.1.3). Catalysed by aconitate hydratase: Vsou_18950. Then: Isocitrate <=> cis-Aconitate + H2O (R01900, EC 4.2.1.3). Catalysed by aconitate hydratase: Vsou_18950. Alternatively: Citrate <=> Isocitrate (R01324, EC 4.2.1.3). Catalysed by aconitate hydratase: Vsou_18950.
3) Isocitrate => 2-Oxoglutarate. Isocitrate + NADP+ <=> Oxalosuccinate + NADPH + H+ (R01899, EC 1.1.1.42). Catalysed by isocitrate dehydrogenase: Vsou_26180. Then: Oxalosuccinate <=> 2-Oxoglutarate + CO2 (R00268, EC 1.1.1.42). Catalysed by isocitrate dehydrogenase: Vsou_26180. Alternatively: Isocitrate + NADP+ <=> 2-Oxoglutarate + CO2 + NADPH + H+ (R00267, EC 1.1.1.42). Catalysed by isocitrate dehydrogenase: Vsou_26180.

## Reaction sequence 5
1) D-Fructose 6-phosphate <=> D-arabino-Hex-3-ulose 6-phosphate. D-arabino-Hex-3-ulose 6-phosphate <=> D-Fructose 6-phosphate (R05339, EC 5.3.1.27). Catalysed by 6-phospho-3-hexuloisomerase: Vsou_10130.
2) D-arabino-Hex-3-ulose 6-phosphate <=> D-Ribulose 5-phosphate. D-Ribulose 5-phosphate + Formaldehyde <=> D-arabino-Hex-3-ulose 6-phosphate (R05338, EC 4.1.2.43). Catalysed by 3-hexulose-6-phosphate synthase: Vsou_02140.
3) D-Ribulose 5-phosphate <=> D-Ribose 5-phosphate. D-Ribose 5-phosphate <=> D-Ribulose 5-phosphate (R01056, EC 5.3.1.6). Catalysed by ribose 5-phosphate isomerase A: Vsou_19700.

## Reaction sequence 6
1) Carbamoyl phosphate + L-Ornithine => L-Citrulline. Carbamoyl phosphate + L-Ornithine <=> Orthophosphate + L-Citrulline (R01398, EC 2.1.3.3). Catalysed by ornithine carbamoyltransferase: Vsou_26250.
2) L-Citrulline + L-Aspartate => N-(L-Arginino)succinate. ATP + L-Citrulline + L-Aspartate <=> AMP + Diphosphate + N-(L-Arginino)succinate (R01954, EC 6.3.4.5). Catalysed by argininosuccinate synthase: Vsou_14130.
3) N-(L-Arginino)succinate => L-Arginine + Fumarate. N-(L-Arginino)succinate <=> Fumarate + L-Arginine (R01086, EC 4.3.2.1). Catalysed by argininosuccinate lyase: Vsou_14160.

## Reaction sequence 7 (genes listed for only part of it)
1) 5-Phospho-alpha-D-ribose 1-diphosphate => 1-(5-Phospho-D-ribosyl)-ATP. 1-(5-Phospho-D-ribosyl)-ATP + Diphosphate <=> ATP + 5-Phospho-alpha-D-ribose 1-diphosphate (R01071, EC 2.4.2.17). Catalysed by ATP phosphoribosyltransferase: Vsou_19870.
2) 1-(5-Phospho-D-ribosyl)-ATP => Phosphoribosyl-AMP. 1-(5-Phospho-D-ribosyl)-ATP + H2O <=> Phosphoribosyl-AMP + Diphosphate (R04035, EC 3.6.1.31). Catalysed by phosphoribosyl-ATP pyrophosphohydrolase: Vsou_19810.
3) Phosphoribosyl-AMP => 5-(5-Phospho-D-ribosylaminoformimino)-1-(5-phosphoribosyl)-imidazole-4-carboxamide. Phosphoribosyl-AMP + H2O <=> 5-(5-Phospho-D-ribosylaminoformimino)-1-(5-phosphoribosyl)-imidazole-4-carboxamide (R04037, EC 3.5.4.19). Catalysed by phosphoribosyl-AMP cyclohydrolase: Vsou_19820.
4) 5-(5-Phospho-D-ribosylaminoformimino)-1-(5-phosphoribosyl)-imidazole-4-carboxamide => N-(5'-Phospho-D-1'-ribulosylformimino)-5-amino-1-(5''-phospho-D-ribosyl)-4-imidazolecarboxamide. Reaction R04640.
5) N-(5'-Phospho-D-1'-ribulosylformimino)-5-amino-1-(5''-phospho-D-ribosyl)-4-imidazolecarboxamide => D-erythro-1-(Imidazol-4-yl)glycerol 3-phosphate. N-(5'-Phospho-D-1'-ribulosylformimino)-5-amino-1-(5''-phospho-D-ribosyl)-4-imidazolecarboxamide + L-Glutamine <=> D-erythro-1-(Imidazol-4-yl)glycerol 3-phosphate + 1-(5'-Phosphoribosyl)-5-amino-4-imidazolecarboxamide + L-Glutamate (R04558, EC 4.3.2.10). Catalysed by imidazole glycerol-phosphate synthase subunit HisF: Vsou_19840; imidazole glycerol-phosphate synthase subunit HisH: Vsou_19800.
6) D-erythro-1-(Imidazol-4-yl)glycerol 3-phosphate => 3-(Imidazol-4-yl)-2-oxopropyl phosphate. D-erythro-1-(Imidazol-4-yl)glycerol 3-phosphate <=> 3-(Imidazol-4-yl)-2-oxopropyl phosphate + H2O (R03457, EC 4.2.1.19). Catalysed by imidazoleglycerol-phosphate dehydratase: hisB (Vsou_19850).
7) 3-(Imidazol-4-yl)-2-oxopropyl phosphate => L-Histidinol phosphate. L-Histidinol phosphate + 2-Oxoglutarate <=> 3-(Imidazol-4-yl)-2-oxopropyl phosphate + L-Glutamate (R03243, EC 2.6.1.9). Catalysed by histidinol-phosphate aminotransferase: Vsou_19880.
8) L-Histidinol phosphate => L-Histidinol. Reaction R03013.
9) L-Histidinol => L-Histidinal. L-Histidinol + NAD+ <=> L-Histidinal + NADH + H+ (R03012, EC 1.1.1.23). Catalysed by histidinol dehydrogenase: Vsou_19790.
10) L-Histidinal => L-Histidine. L-Histidinal + H2O + NAD+ <=> L-Histidine + NADH + H+ (R01163, EC 1.1.1.23). Catalysed by histidinol dehydrogenase: Vsou_19790.

## Reaction sequence 8 (genes listed for only part of it)
1) Chorismate => Anthranilate. Chorismate + Ammonia <=> Anthranilate + Pyruvate + H2O (R00985, EC 4.1.3.27). Catalysed by anthranilate synthase component I: Vsou_14460; anthranilate synthase component II: Vsou_14450. Alternatively: Chorismate + L-Glutamine <=> Anthranilate + Pyruvate + L-Glutamate (R00986, EC 4.1.3.27). Catalysed by anthranilate synthase component I: Vsou_14460; anthranilate synthase component II: Vsou_14450.
2) Anthranilate => N-(5-Phospho-D-ribosyl)anthranilate. N-(5-Phospho-D-ribosyl)anthranilate + Diphosphate <=> Anthranilate + 5-Phospho-alpha-D-ribose 1-diphosphate (R01073, EC 2.4.2.18). Catalysed by anthranilate phosphoribosyltransferase: Vsou_14480.
3) N-(5-Phospho-D-ribosyl)anthranilate => 1-(2-Carboxyphenylamino)-1-deoxy-D-ribulose 5-phosphate. Reaction R03509.
4) 1-(2-Carboxyphenylamino)-1-deoxy-D-ribulose 5-phosphate => Indoleglycerol phosphate. 1-(2-Carboxyphenylamino)-1-deoxy-D-ribulose 5-phosphate <=> Indoleglycerol phosphate + CO2 + H2O (R03508, EC 4.1.1.48). Catalysed by indole-3-glycerol phosphate synthase: Vsou_14510.
5) Indoleglycerol phosphate => L-Tryptophan. L-Serine + Indoleglycerol phosphate <=> L-Tryptophan + D-Glyceraldehyde 3-phosphate + H2O (R02722, EC 4.2.1.20). Catalysed by tryptophan synthase alpha chain: Vsou_14500; tryptophan synthase beta chain: Vsou_14490.

## Reaction sequence 9 (genes listed for only part of it)
1) Phosphoenolpyruvate + D-Erythrose 4-phosphate => 2-Dehydro-3-deoxy-D-arabino-heptonate 7-phosphate. Phosphoenolpyruvate + D-Erythrose 4-phosphate + H2O <=> 2-Dehydro-3-deoxy-D-arabino-heptonate 7-phosphate + Orthophosphate (R01826, EC 2.5.1.54). Catalysed by 3-deoxy-7-phosphoheptulonate synthase: Vsou_14590.
2) 2-Dehydro-3-deoxy-D-arabino-heptonate 7-phosphate => 3-Dehydroquinate. 2-Dehydro-3-deoxy-D-arabino-heptonate 7-phosphate <=> 3-Dehydroquinate + Orthophosphate (R03083, EC 4.2.3.4). Catalysed by 3-dehydroquinate synthase: Vsou_14580.
3) 3-Dehydroquinate => 3-Dehydroshikimate. Reaction R03084.
4) 3-Dehydroshikimate => Shikimate. Reaction R02413.
5) Shikimate => Shikimate 3-phosphate. ATP + Shikimate <=> ADP + Shikimate 3-phosphate (R02412, EC 2.7.1.71). Catalysed by shikimate kinase: Vsou_14550.
6) Shikimate 3-phosphate => 5-O-(1-Carboxyvinyl)-3-phosphoshikimate. Reaction R03460.
7) 5-O-(1-Carboxyvinyl)-3-phosphoshikimate => Chorismate. 5-O-(1-Carboxyvinyl)-3-phosphoshikimate <=> Chorismate + Orthophosphate (R01714, EC 4.2.3.5). Catalysed by chorismate synthase: Vsou_14630.

## Reaction sequence 10
1) D-Ribulose 5-phosphate + Formaldehyde <=> D-arabino-Hex-3-ulose 6-phosphate. Reaction R05338 (Vsou_02140), as in step 2 of reaction sequence 5.
2) D-arabino-Hex-3-ulose 6-phosphate <=> D-Fructose 6-phosphate. Reaction R05339 (Vsou_10130), as in step 1 of reaction sequence 5.
3) D-Fructose 6-phosphate <=> D-Fructose 1,6-bisphosphate. ATP + D-Fructose 6-phosphate <=> ADP + D-Fructose 1,6-bisphosphate (R00756, EC 2.7.1.11). Catalysed by ATP-dependent phosphofructokinase / diphosphate-dependent phosphofructokinase: pfk (Vsou_17100).
4) D-Fructose 1,6-bisphosphate <=> D-Glyceraldehyde 3-phosphate. D-Fructose 1,6-bisphosphate <=> Glycerone phosphate + D-Glyceraldehyde 3-phosphate (R01068, EC 4.1.2.13). Catalysed by fructose 1,6-bisphosphate aldolase/phosphatase: Vsou_18720; fructose-bisphosphate aldolase, class I: Vsou_17110.

## Reaction sequence 11 (genes listed for only part of it)
1) L-Glutamate => LysW-L-glutamate. Reaction R10929.
2) LysW-L-glutamate => LysW-L-glutamyl 5-phosphate. LysW-L-glutamate + ATP <=> LysW-L-glutamyl 5-phosphate + ADP (R10930, EC 2.7.2.19). Catalysed by [amino group carrier protein]-L-2-aminoadipate/L-glutamate 6-kinase: Vsou_14200.
3) LysW-L-glutamyl 5-phosphate => LysW-L-glutamate 5-semialdehyde. LysW-L-glutamyl 5-phosphate + NADPH + H+ <=> LysW-L-glutamate 5-semialdehyde + NADP+ + Orthophosphate (R10931, EC 1.2.1.106). Catalysed by [amino group carrier protein]-6-phospho-L-2-aminoadipate/5-phospho-L-glutamate reductase: Vsou_14280.
4) LysW-L-glutamate 5-semialdehyde => LysW-L-ornithine. LysW-L-glutamate 5-semialdehyde + L-Glutamate <=> LysW-L-ornithine + 2-Oxoglutarate (R10932, EC 2.6.1.-). Catalysed by [amino-group carrier protein]-gamma-(L-lysyl/L-ornithyl)-L-glutamate aminotransferase: Vsou_14250.
5) LysW-L-ornithine => L-Ornithine. LysW-L-ornithine + H2O <=> L-Ornithine + alpha-Aminoadipate carrier protein LysW (R10933, EC 3.5.1.132). Catalysed by [amino group carrier protein]-lysine/ornithine hydrolase: Vsou_14230.

## Reaction sequence 12 (genes listed for only part of it)
1) Pyruvate => (R)-2-Methylmalate. Reaction R07399.
2) (R)-2-Methylmalate => 2-Methylmaleate. (R)-2-Methylmalate <=> 2-Methylmaleate + H2O (R03896, EC 4.2.1.35). Catalysed by 3-isopropylmalate/(R)-2-methylmalate dehydratase large subunit: Vsou_16090; 3-isopropylmalate/(R)-2-methylmalate dehydratase small subunit: Vsou_16060.
3) 2-Methylmaleate => D-erythro-3-Methylmalate. 2-Methylmaleate + H2O <=> D-erythro-3-Methylmalate (R03898, EC 4.2.1.35). Catalysed by 3-isopropylmalate/(R)-2-methylmalate dehydratase large subunit: Vsou_16090; 3-isopropylmalate/(R)-2-methylmalate dehydratase small subunit: Vsou_16060.
4) D-erythro-3-Methylmalate => 2-Oxobutanoate. 2-Oxobutanoate + CO2 + NADH + H+ <=> D-erythro-3-Methylmalate + NAD+ (R00994, EC 1.1.1.85). Catalysed by 3-isopropylmalate dehydrogenase: Vsou_16230.

## Reaction sequence 13 (genes listed for only part of it)
1) 3-Phospho-D-glycerate <=> 3-Phosphonooxypyruvate. 3-Phospho-D-glycerate + NAD+ <=> 3-Phosphonooxypyruvate + NADH + H+ (R01513, EC 1.1.1.95). Catalysed by D-3-phosphoglycerate dehydrogenase / 2-oxoglutarate reductase: Vsou_15580, Vsou_24600.
2) 3-Phosphonooxypyruvate <=> O-Phospho-L-serine. Reaction R04173.
3) O-Phospho-L-serine => L-Serine. O-Phospho-L-serine + H2O <=> L-Serine + Orthophosphate (R00582, EC 3.1.3.3). Catalysed by phosphoserine phosphatase: Vsou_13780.

## Further reactions
4-Phospho-L-aspartate => L-Aspartate 4-semialdehyde. L-Aspartate 4-semialdehyde + Orthophosphate + NADP+ <=> 4-Phospho-L-aspartate + NADPH + H+ (R02291, EC 1.2.1.11). Catalysed by aspartate-semialdehyde dehydrogenase: Vsou_16010.
N-Succinyl-LL-2,6-diaminoheptanedioate => LL-2,6-Diaminoheptanedioate. N-Succinyl-LL-2,6-diaminoheptanedioate + H2O <=> Succinate + LL-2,6-Diaminoheptanedioate (R02734, EC 3.5.1.18). Catalysed by succinyl-diaminopimelate desuccinylase: Vsou_05320, Vsou_08320, Vsou_16340, Vsou_26080.
O-Succinyl-L-homoserine => L-Cystathionine. O-Succinyl-L-homoserine + L-Cysteine <=> L-Cystathionine + Succinate (R03260, EC 2.5.1.48). Catalysed by cystathionine gamma-synthase: Vsou_09990.
L-Homocysteine => L-Methionine. 5-Methyltetrahydropteroyltri-L-glutamate + L-Homocysteine <=> Tetrahydropteroyltri-L-glutamate + L-Methionine (R04405, EC 2.1.1.14). Catalysed by 5-methyltetrahydropteroyltriglutamate--homocysteine methyltransferase: Vsou_10570, metE (Vsou_14140).
L-Threonine => 2-Oxobutanoate. L-Threonine <=> 2-Oxobutanoate + Ammonia (R00996, EC 4.3.1.19). Catalysed by threonine dehydratase: Vsou_02740, Vsou_10750, Vsou_25340.
L-Methionine => S-Adenosyl-L-methionine. Orthophosphate + Diphosphate + S-Adenosyl-L-methionine <=> ATP + L-Methionine + H2O (R00177, EC 2.5.1.6). Catalysed by S-adenosylmethionine synthetase: Vsou_05050.
O-Phospho-L-homoserine => L-Threonine. O-Phospho-L-homoserine + H2O <=> L-Threonine + Orthophosphate (R01466, EC 4.2.3.1). Catalysed by threonine synthase: Vsou_14420, Vsou_19730.
(S)-1-Pyrroline-5-carboxylate => L-Proline. L-Proline + NADP+ <=> (S)-1-Pyrroline-5-carboxylate + NADPH + H+ (R01251, EC 1.5.1.2). Catalysed by pyrroline-5-carboxylate reductase: proC (Vsou_09980).
Phenylpyruvate => L-Phenylalanine. L-Phenylalanine + 2-Oxoglutarate <=> Phenylpyruvate + L-Glutamate (R00694, EC 2.6.1.1, 2.6.1.9). Catalysed by aspartate aminotransferase: Vsou_14190, Vsou_17540, Vsou_19720; histidinol-phosphate aminotransferase: Vsou_19880.
3-(4-Hydroxyphenyl)pyruvate => L-Tyrosine. L-Tyrosine + 2-Oxoglutarate <=> 3-(4-Hydroxyphenyl)pyruvate + L-Glutamate (R00734, EC 2.6.1.1, 2.6.1.9). Catalysed by aspartate aminotransferase: Vsou_14190, Vsou_17540, Vsou_19720; histidinol-phosphate aminotransferase: Vsou_19880.
D-Ribose 5-phosphate => 5-Phospho-alpha-D-ribose 1-diphosphate. ATP + D-Ribose 5-phosphate <=> AMP + 5-Phospho-alpha-D-ribose 1-diphosphate (R01049, EC 2.7.6.1). Catalysed by ribose-phosphate pyrophosphokinase: Vsou_11470.
3-Methyl-2-oxobutanoic acid => alpha-Isopropylmalate. alpha-Isopropylmalate + CoA <=> Acetyl-CoA + 3-Methyl-2-oxobutanoic acid + H2O (R01213, EC 2.3.3.13). Catalysed by 2-isopropylmalate synthase: Vsou_16030, Vsou_16210.
alpha-Isopropylmalate => (2R,3S)-3-Isopropylmalate. (2R,3S)-3-Isopropylmalate <=> alpha-Isopropylmalate (R10170, EC 4.2.1.33). Catalysed by 3-isopropylmalate/(R)-2-methylmalate dehydratase large subunit: Vsou_16090; 3-isopropylmalate/(R)-2-methylmalate dehydratase small subunit: Vsou_16060.
(2R,3S)-3-Isopropylmalate => 4-Methyl-2-oxopentanoate. (2R,3S)-3-Isopropylmalate + NAD+ <=> 4-Methyl-2-oxopentanoate + CO2 + NADH + H+ (R10052, EC 1.1.1.85). Catalysed by 3-isopropylmalate dehydrogenase: Vsou_16230.
L-Aspartate <=> Oxaloacetate. L-Aspartate + 2-Oxoglutarate <=> Oxaloacetate + L-Glutamate (R00355, EC 2.6.1.1). Catalysed by aspartate aminotransferase: Vsou_14190, Vsou_17540, Vsou_19720.
L-Glutamate => L-Glutamine. ATP + L-Glutamate + Ammonia <=> ADP + Orthophosphate + L-Glutamine (R00253, EC 6.3.1.2). Catalysed by glutamine synthetase: Vsou_13900.
L-Glutamine => L-Glutamate. 2 L-Glutamate + NADP+ <=> L-Glutamine + 2-Oxoglutarate + NADPH + H+ (R00114, EC 1.4.1.13). Catalysed by glutamate synthase (NADPH) small chain: Vsou_20040.
Glycine <=> L-Serine. 5,10-Methylenetetrahydrofolate + Glycine + H2O <=> Tetrahydrofolate + L-Serine (R00945, EC 2.1.2.1). Catalysed by glycine hydroxymethyltransferase: Vsou_07190.
L-Serine => Pyruvate. L-Serine <=> Pyruvate + Ammonia (R00220, EC 4.3.1.19). Catalysed by threonine dehydratase: Vsou_02740, Vsou_10750, Vsou_25340.
(S)-1-Pyrroline-5-carboxylate => L-Proline. L-Proline + NAD+ <=> (S)-1-Pyrroline-5-carboxylate + NADH + H+ (R01248, EC 1.5.1.2). Catalysed by pyrroline-5-carboxylate reductase: proC.
L-Histidinol => L-Histidine. L-Histidinol + 2 NAD+ + H2O <=> L-Histidine + 2 NADH + 2 H+ (R01158, EC 1.1.1.23). Catalysed by histidinol dehydrogenase: Vsou_19790.
L-Leucine <=> 4-Methyl-2-oxopentanoate. L-Leucine + 2-Oxoglutarate <=> 4-Methyl-2-oxopentanoate + L-Glutamate (R01090, EC 2.6.1.42). Catalysed by branched-chain amino acid aminotransferase: ilvE.

This pathway is Biosynthesis of amino acids - Vulcanisaeta souniana.
KEGG pathway vso01230
Class: Pathway map

This map presents a modular architecture of the biosynthesis pathways of twenty amino acids, which may be viewed as consisting of the core part and its extensions. The core part is the KEGG module for conversion of three-carbon compounds from glyceraldehyde-3P to pyruvate, together with the pathways around serine and glycine. This KEGG module is the most conserved one in the KEGG MODULE database and is found in almost all the completely sequenced genomes. The extensions are the pathways containing the reaction modules RM001, RM033, RM032, and RM002 for biosynthesis of branched-chain amino acids (left) and basic amino acids (bottom), and the pathways for biosynthesis of histidine and aromatic amino acids (top right). It is interesting to note that the so-called essential amino acids that cannot be synthesized in human and other organisms generally appear in these extensions. Furthermore, the bottom extension of basic amino acids appears to be most divergent containing multiple pathways for lysine biosynthesis and multiple gene sets for arginine biosynthesis.

## Modules complete in this genome
Valine/isoleucine biosynthesis, pyruvate => valine / 2-oxobutanoate => isoleucine (M00019)
Lysine biosynthesis, mediated by LysW, 2-aminoadipate => lysine (M00031)
Citrate cycle, first carbon oxidation, oxaloacetate => 2-oxoglutarate (M00010)
Glycolysis, core module involving three-carbon compounds (M00002)
PRPP biosynthesis, ribose-5P => PRPP (M00005)
Isoleucine biosynthesis, threonine => 2-oxobutanoate => isoleucine (M00570)
Pentose phosphate pathway, archaea, fructose-6P => ribose-5P (M00580)
Leucine biosynthesis, 2-oxoisovalerate => 2-oxoisocaproate (M00432)
Arginine biosynthesis, ornithine => arginine (M00844)
